Glycosphingolipid metabolism in Mus musculus
Subsystem of mCADRE_iMiceBrain (BaloniLab/iMiceBrain), a genome-scale metabolic model of Mus musculus. It holds 45 reactions and 42 genes.

1. N-Acylsphingosine Galactosyltransferase (RE2677G_1)
   Uridine-5'-Diphosphate-D-Galactose + N-Acylsphingosine -> H+ + Uridine Diphosphate + D-Galactosyl-N-Acylsphingosine  (Golgi)

2. UDP-GlcNAc:betaGal beta-1,3-N-acetylglucosaminyltransferase 3, Golgi apparatus (B3GNT38g)
   Uridine-5'-Diphosphate-D-Galactose + D-Galactosyl-N-Acylsphingosine -> H+ + Uridine Diphosphate + Digalactosylceramide  (Golgi)
   Genes: B4galt6

3. N-Acylsphingosine Galactosyltransferase (RE2677R_1)
   N-Acylsphingosine + Uridine-5'-Diphosphate-D-Galactose -> H+ + Uridine Diphosphate + D-Galactosyl-N-Acylsphingosine  (endoplasmic_reticulum)
   Genes: Ugt8a or B4galt6

4. Galactosylceramidase (RE2717L)
   H2O + Psychosine -> Sphingosine + D-Galactose  (lysosome)
   Genes: Galc

5. Galactosylceramidase (HMR_0793)
   H2O + D-Galactosyl-N-Acylsphingosine -> N-Acylsphingosine + D-Glucose  (lysosome)
   Genes: Galc

6. Beta-Galactoside Alpha-2, 3-Sialyltransferase (HMR_0817)
   Cytidine-5'-Monophosphate-N-Acetyl-Beta-Neuraminate + Gibberellin A1 -> H+ + Cytidine 5'-Monophosphate + Gm1B  (cytoplasm)
   Genes: St3gal1 or St3gal4 or St3gal2

7. HMR 0822 (HMR_0822)
   Cytidine-5'-Monophosphate-N-Acetyl-Beta-Neuraminate + Gm1B -> H+ + Cytidine 5'-Monophosphate + Gd1C  (cytoplasm)
   Genes: St8sia5

8. HMR 0823 (HMR_0823)
   Cytidine-5'-Monophosphate-N-Acetyl-Beta-Neuraminate + Gm1B -> H+ + Cytidine 5'-Monophosphate + N-Acetylneuraminosyl-D-Galactosyl-N-Acetyl-D-Galactosaminyl-(N-Acetylneuraminosyl)-D-Galactosyl-D-Glucosylceramide Dianion  (cytoplasm)
   Genes: St6galnac5 or St6galnac4 or St6galnac6 or St6galnac3

9. HMR 0839 (HMR_0839)
   Cytidine-5'-Monophosphate-N-Acetyl-Beta-Neuraminate + N-Acetylneuraminosyl-D-Galactosyl-N-Acetyl-D-Galactosaminyl-(N-Acetylneuraminosyl)-D-Galactosyl-D-Glucosylceramide Dianion -> H+ + Cytidine 5'-Monophosphate + Gt1A  (cytoplasm)
   Genes: St8sia5

10. Alpha-N-Acetylneuraminate Alpha-2, 8-Sialyltransferase (HMR_0854)
   Cytidine-5'-Monophosphate-N-Acetyl-Beta-Neuraminate + Gt1A -> H+ + Cytidine 5'-Monophosphate + Gq1B  (cytoplasm)
   Genes: St8sia1

11. Exo-Alpha-Sialidase (HMR_0847)
   H2O + Gq1B -> N-Acetylneuraminate + Gt1B  (cytoplasm)
   Genes: Neu2 or Neu3 or Neu4 or Neu1

12. HMR 0846 (HMR_0846)
   Cytidine-5'-Monophosphate-N-Acetyl-Beta-Neuraminate + Gt1B -> H+ + Cytidine 5'-Monophosphate + Gq1B  (cytoplasm)
   Genes: St8sia5

13. Alpha-N-Acetylneuraminate Alpha-2, 8-Sialyltransferase (HMR_0853)
   Cytidine-5'-Monophosphate-N-Acetyl-Beta-Neuraminate + N-Acetylneuraminosyl-D-Galactosyl-N-Acetyl-D-Galactosaminyl-(N-Acetylneuraminosyl)-D-Galactosyl-D-Glucosylceramide Dianion -> H+ + Cytidine 5'-Monophosphate + Gt1B  (cytoplasm)
   Genes: St8sia1

14. Beta-Galactosidase (HMR_0819)
   H2O + Gibberellin A1 -> D-Galactose + Gibberellin A2  (cytoplasm)
   Genes: Lct or Glb1l or Glb1

15. Beta-N-Acetylhexosaminidase (HMR_0821)
   H2O + Gibberellin A2 -> Galactosyl Glucosyl Ceramide + N-Acetyl-D-Galactosamine  (cytoplasm)
   Genes: Hexb or Hexd or Hexa

16. Lactosylceramide Alpha-2, 3-Sialyltransferase (HMR_0824)
   Galactosyl Glucosyl Ceramide + Cytidine-5'-Monophosphate-N-Acetyl-Beta-Neuraminate -> H+ + Cytidine 5'-Monophosphate + Alpha-N-Acetylneuraminosyl-(2->3)-Beta-D-Galactosyl-(1->4)-Beta-D-Glucosylceramide  (cytoplasm)
   Genes: St3gal5

17. Alpha-N-Acetylneuraminate Alpha-2, 8-Sialyltransferase (HMR_0841)
   Cytidine-5'-Monophosphate-N-Acetyl-Beta-Neuraminate + Alpha-N-Acetylneuraminosyl-(2->3)-Beta-D-Galactosyl-(1->4)-Beta-D-Glucosylceramide -> H+ + Cytidine 5'-Monophosphate + Gd3  (cytoplasm)
   Genes: St8sia1

18. Alpha-N-Acetylneuraminate Alpha-2, 8-Sialyltransferase (HMR_0855)
   Cytidine-5'-Monophosphate-N-Acetyl-Beta-Neuraminate + Gd3 -> H+ + Cytidine 5'-Monophosphate + Gt3  (cytoplasm)
   Genes: St8sia5 or St8sia1

19. Lactosylceramide 1, 3-N-Acetyl-Beta-D-Glucosaminyltransferase (HMR_0859)
   Galactosyl Glucosyl Ceramide + Uridine-5'-Diphosphate-N-Acetyl-Alpha-D-Glucosamine -> H+ + Uridine Diphosphate + Lactotriaosylceramide  (cytoplasm)
   Genes: B3gnt5

20. HMR 0875 (HMR_0875)
   Uridine-5'-Diphosphate-D-Galactose + Lactotriaosylceramide -> H+ + Uridine Diphosphate + Paragloboside  (cytoplasm)
   Genes: B4galt1 or B4galt2 or B4galt4 or B4galt3

21. Neolactotetraosylceramide Alpha-2, 3-Sialyltransferase (HMR_0876)
   Cytidine-5'-Monophosphate-N-Acetyl-Beta-Neuraminate + Paragloboside -> H+ + Cytidine 5'-Monophosphate + Alpha-N-Acetylneuraminyl-2,3-Beta-D-Galactosyl-1,4-N-Acetyl-Beta-D-Glucosaminyl-1,3-Beta-D-Galactosyl-1,4-D-Glucosylceramide  (cytoplasm)
   Genes: St3gal6

22. Alpha-N-Acetylneuraminate Alpha-2, 8-Sialyltransferase (HMR_0877)
   Cytidine-5'-Monophosphate-N-Acetyl-Beta-Neuraminate + Alpha-N-Acetylneuraminyl-2,3-Beta-D-Galactosyl-1,4-N-Acetyl-Beta-D-Glucosaminyl-1,3-Beta-D-Galactosyl-1,4-D-Glucosylceramide -> H+ + 3',8'-LD1 + Cytidine 5'-Monophosphate  (cytoplasm)
   Genes: St8sia1

23. 4-Galactosyl-N-Acetylglucosaminide 3-Alpha-L-Fucosyltransferase (HMR_0878)
   Guanosine-5'-Diphosphate-L-Fucose + Alpha-N-Acetylneuraminyl-2,3-Beta-D-Galactosyl-1,4-N-Acetyl-Beta-D-Glucosaminyl-1,3-Beta-D-Galactosyl-1,4-D-Glucosylceramide -> H+ + GDP + Iv3-A-Neuac,Iii3-A-Fuc-Nlc4Cer  (cytoplasm)
   Genes: Fut9 or Fut7 or Fut4

24. N-Acetyllactosaminide Beta-1, 3-N-Acetylglucosaminyltransferase (HMR_0889)
   Uridine-5'-Diphosphate-N-Acetyl-Alpha-D-Glucosamine + Paragloboside -> H+ + Uridine Diphosphate + N-Acetyl-D-Glucosaminyl-1,3-Beta-D-Galactosyl-1,4-N-Acetyl-Beta-D-Glucosaminyl-1,3-Beta-D-Galactosyl-1,4-Beta-D-Glucosylceramide  (cytoplasm)
   Genes: B3gnt2 or B4gat1 or B3gnt4 or B3gnt3

25. HMR 0890 (HMR_0890)
   Uridine-5'-Diphosphate-D-Galactose + N-Acetyl-D-Glucosaminyl-1,3-Beta-D-Galactosyl-1,4-N-Acetyl-Beta-D-Glucosaminyl-1,3-Beta-D-Galactosyl-1,4-Beta-D-Glucosylceramide -> H+ + Uridine Diphosphate + Nlc6Cer  (cytoplasm)
   Genes: B4galt1 or B4galt2 or B4galt4 or B4galt3

26. 4-Galactosyl-N-Acetylglucosaminide 3-Alpha-L-Fucosyltransferase (HMR_0911)
   Guanosine-5'-Diphosphate-L-Fucose + Nlc6Cer -> H+ + GDP + Iii3Fuc-Nlc6Cer  (cytoplasm)
   Genes: Fut9 or Fut4

27. UDP-Alpha-D-Galactose:Sphingosine 1-Beta-Galactosyltransferase (HMR_0912)
   Uridine-5'-Diphosphate-D-Galactose + Sphingosine <-> H+ + Uridine Diphosphate + Psychosine  (cytoplasm)

28. Lactosylceramide Alpha-2, 3-Sialyltransferase (HMR_0849)
   Cytidine-5'-Monophosphate-N-Acetyl-Beta-Neuraminate + Gibberellin A2 -> H+ + Cytidine 5'-Monophosphate + N-Acetyl-Beta-D-Galactosaminyl-(1->4)-[Alpha-N-Acetylneuraminosyl-(2->3)]-Beta-D-Galactosyl-Beta-D-Glucosyl-(1<->1)-Ceramide Anion  (cytoplasm)
   Genes: St6galnac2 or St3gal5

29. Beta-N-Acetylhexosaminidase (HMR_0828)
   H2O + N-Acetyl-Beta-D-Galactosaminyl-(1->4)-[Alpha-N-Acetylneuraminosyl-(2->3)]-Beta-D-Galactosyl-Beta-D-Glucosyl-(1<->1)-Ceramide Anion -> N-Acetyl-D-Galactosamine + Alpha-N-Acetylneuraminosyl-(2->3)-Beta-D-Galactosyl-(1->4)-Beta-D-Glucosylceramide  (cytoplasm)
   Genes: Hexb or Hexd or Hexa

30. Alpha-N-Acetylneuraminate Alpha-2, 8-Sialyltransferase (HMR_0851)
   Cytidine-5'-Monophosphate-N-Acetyl-Beta-Neuraminate + N-Acetyl-Beta-D-Galactosaminyl-(1->4)-[Alpha-N-Acetylneuraminosyl-(2->3)]-Beta-D-Galactosyl-Beta-D-Glucosyl-(1<->1)-Ceramide Anion -> H+ + Cytidine 5'-Monophosphate + GalNac-Beta1->4(Neuac-Alpha2->8Neuac2->3)Gal-Beta1->4Glc-Beta1->1'Cer  (cytoplasm)
   Genes: St8sia1

31. Ganglioside Galactosyltransferase (HMR_0843)
   Uridine-5'-Diphosphate-D-Galactose + GalNac-Beta1->4(Neuac-Alpha2->8Neuac2->3)Gal-Beta1->4Glc-Beta1->1'Cer -> H+ + Uridine Diphosphate + Gd1B  (cytoplasm)
   Genes: B3galt4

32. Lactosylceramide Alpha-2, 3-Sialyltransferase (HMR_0820)
   Cytidine-5'-Monophosphate-N-Acetyl-Beta-Neuraminate + Gibberellin A1 -> H+ + Cytidine 5'-Monophosphate + Ganglioside Gm1  (cytoplasm)
   Genes: St3gal5

33. Beta-Galactosidase (HMR_0830)
   H2O + Ganglioside Gm1 -> D-Galactose + N-Acetyl-Beta-D-Galactosaminyl-(1->4)-[Alpha-N-Acetylneuraminosyl-(2->3)]-Beta-D-Galactosyl-Beta-D-Glucosyl-(1<->1)-Ceramide Anion  (cytoplasm)
   Genes: Lct or Glb1l or Glb1

34. Alpha-N-Acetylneuraminate Alpha-2, 8-Sialyltransferase (HMR_0852)
   Cytidine-5'-Monophosphate-N-Acetyl-Beta-Neuraminate + Ganglioside Gm1 -> H+ + Cytidine 5'-Monophosphate + Gd1B  (cytoplasm)
   Genes: St8sia1

35. Globotriaosylceramide 3-Beta-N-Acetylgalactosaminyltransferase (HMR_0805)
   Trihexosyl Ceramide + Uridine-5'-Diphosphate-N-Acetyl-D-Galactosamine -> H+ + Uridine Diphosphate + Globoside  (cytoplasm)
   Genes: B3galnt1

36. Beta-N-Acetylhexosaminidase (HMR_0807)
   H2O + Globoside -> Trihexosyl Ceramide + N-Acetyl-D-Galactosamine  (cytoplasm)
   Genes: Hexb or Hexd or Hexa

37. HMR 0809 (HMR_0809)
   Uridine-5'-Diphosphate-D-Galactose + Globoside -> H+ + Uridine Diphosphate + Galactosylgloboside  (cytoplasm)

38. Beta-Galactoside Alpha-2, 3-Sialyltransferase (HMR_0812)
   Cytidine-5'-Monophosphate-N-Acetyl-Beta-Neuraminate + Galactosylgloboside -> Cytidine 5'-Monophosphate + Monosialylgalactosylgloboside  (cytoplasm)
   Genes: St3gal1 or St3gal4 or St3gal2

39. Alpha-N-Acetylneuraminate Alpha-2, 8-Sialyltransferase (HMR_0814)
   Uridine-5'-Diphosphate-N-Acetyl-D-Galactosamine + Monosialylgalactosylgloboside -> Uridine Diphosphate + V3(Neuac)2-Gb5Cer ((Gal)3 (GalNAc)1 (Glc)1 (Neu5Ac)2 (Cer)1)  (cytoplasm)
   Genes: St8sia1

40. Globoside Alpha-N-Acetylgalactosaminyltransferase (HMR_0810)
   Globoside + Uridine-5'-Diphosphate-N-Acetyl-D-Galactosamine -> H+ + Uridine Diphosphate + N-Acetyl-D-galactosaminyl-N-Acetyl-D-galactosaminyl-1,3-D-galactosyl-1,4-D-galactosyl-1,4-D-glucosylceramide  (cytoplasm)
   Genes: Gbgt1

41. Alpha-N-Acetylgalactosaminidase (HMR_0811)
   H2O + N-Acetyl-D-galactosaminyl-N-Acetyl-D-galactosaminyl-1,3-D-galactosyl-1,4-D-galactosyl-1,4-D-glucosylceramide -> N-Acetyl-D-Galactosamine + Globoside  (cytoplasm)
   Genes: Naga

42. Globotriaosylceramide 3-Beta-N-Acetylgalactosaminyltransferase (HMR_0806)
   Uridine-5'-Diphosphate-N-Acetyl-D-Galactosamine + Trihexosyl Ceramide -> H+ + Globoside + Uridine Diphosphate  (lysosome)
   Genes: B3galnt1

43. Beta-N-Acetylhexosaminidase (HMR_0808)
   H2O + Globoside -> N-Acetyl-D-Galactosamine + Trihexosyl Ceramide  (lysosome)
   Genes: Hexb or Hexd or Hexa

44. HMR 0835 (HMR_0835)
   N-Acetyl-Beta-D-Galactosaminyl-(1->4)-[Alpha-N-Acetylneuraminosyl-(2->3)]-Beta-D-Galactosyl-Beta-D-Glucosyl-(1<->1)-Ceramide Anion + Gm2A -> Gm2A:Gm2-Ganglioside  (lysosome)
   Genes: Gm2a

45. Beta-N-Acetylhexosaminidase (HMR_0836)
   H2O + Gm2A:Gm2-Ganglioside -> N-Acetyl-D-Galactosamine + Alpha-N-Acetylneuraminosyl-(2->3)-Beta-D-Galactosyl-(1->4)-Beta-D-Glucosylceramide + Gm2A  (lysosome)
   Genes: Hexb or Hexd or Hexa

Genes: B4galt6, Ugt8a, Galc, B3galnt1, Hexb, Hexd, Hexa, Gbgt1, Naga, St3gal1, St3gal4, St3gal2, St8sia1, Lct, Glb1l, Glb1, St3gal5, St8sia5, St6galnac5, St6galnac4, St6galnac6, St6galnac3, Gm2a, B3galt4, Neu2, Neu3, Neu4, Neu1, St6galnac2, B3gnt5, B4galt1, B4galt2, B4galt4, B4galt3, St3gal6, Fut9, Fut7, Fut4, B3gnt2, B4gat1, B3gnt4, B3gnt3